bin30.mdl (vicru93/Community-scale-metabolic-modelling-in-AD): Reactions with no subsystem
Organism: an organism or community that the file does not name
98 reactions and 248 genes.

- ATP + CoA + fa6 => PPi + AMP + fa6coa in the cytosol. FACOAL160(ISO) (EC 6.2.1.3), encoded by bin30.fa_assembly.RAST.CDS.1222_mRNA and bin30.fa_assembly.RAST.CDS.915 and bin30.fa_assembly.RAST.CDS.670 and bin30.fa_assembly.RAST.CDS.915_mRNA and bin30.fa_assembly.RAST.CDS.1222 and bin30.fa_assembly.RAST.CDS.2119_mRNA and bin30.fa_assembly.RAST.CDS.670_mRNA and bin30.fa_assembly.RAST.CDS.2119 and bin30.fa_assembly.RAST.CDS.434_mRNA and bin30.fa_assembly.RAST.CDS.434.
- CoA + Myristoyl-ACP <=> Myristoyl-CoA + ACP in the cytosol. [Acyl-carrier-protein] acetyltransferase, encoded by bin30.fa_assembly.RAST.CDS.1183_mRNA and bin30.fa_assembly.RAST.CDS.1183.
- CoA + H+ + Octodecanoyl-ACP <=> strcoa + ACP in the cytosol. stearyl-ACP:[acyl-carrier-protein] transferase (EC 2.3.1.3), encoded by bin30.fa_assembly.RAST.CDS.1258_mRNA and bin30.fa_assembly.RAST.CDS.1258.
- 1-octadecanoyl-sn-glycerol 3-phosphate + H+ + strcoa => CoA + 1,2-dioctadecanoyl-sn-glycerol 3-phosphate in the cytosol. stearoyl-1-acylglycerol-3-phosphate O-acyltransferase (EC 2.3.1.51), no gene assigned.
- 0.0121667 DNA + 0.544167 Protein + 0.191167 mRNA + 0.00160004 CoA + 0.00160004 ACP + 0.00160004 NAD + 0.00160004 NADP + 0.00160004 K+ + 0.00160004 Mg + 0.00160004 fe3 + 0.00160004 Ca2+ + 0.00160004 Cl- + 0.00160004 Co2+ + 0.00160004 Cu2+ + 0.00160004 FAD + 0.00160004 Fe2+ + 0.00160004 Mn2+ + 0.00160004 Sulfate + 0.00160004 Zn2+ + 0.00160004 Pyridoxal phosphate + 0.00160004 Riboflavin + 0.00160004 S-Adenosyl-L-methionine + 0.00160004 10-Formyltetrahydrofolate + 0.00160004 Tetrahydrofolate + 0.00160004 5-Methyltetrahydrofolate + 0.00160004 GSH + 0.00160004 Heme + 0.00160004 Siroheme + 0.00160004 Spermidine + 0.00160004 Putrescine + 0.00160004 TPP + 0.00160004 Ubiquinone-8 + 0.00160004 2-Demethylmenaquinone 8 + 0.00160004 Menaquinone 8 + 0.00160004 Calomide + 0.0248035 Stearoylcardiolipin (B. subtilis) + 0.0248035 Phosphatidylglycerol dioctadecanoyl + 0.0248035 phosphatidylethanolamine dioctadecanoyl + 0.0320793 Lauroyl-KDO2-lipid IV(A) + 0.0320793 Bactoprenyl diphosphate + 0.0320793 Peptidoglycan polymer (n subunits) + 40 ATP + 40 H2O => 0.00160004 apo-ACP + 39.9984 Phosphate + 0.00160004 Dimethylbenzimidazole + 0.00160004 Cobinamide + 0.0320793 Peptidoglycan polymer (n-1 subunits) + 40 ADP + 40 H+ + Biomass in the cytosol. GramNegativeBiomass, no gene assigned.
- Undecaprenyl-diphospho-N-acetylmuramoyl--N-acetylglucosamine-L-ala-D-glu-meso-2-6-diaminopimeloyl-D-ala-D-ala + Peptidoglycan polymer (n-1 subunits) => Bactoprenyl diphosphate + Peptidoglycan polymer (n subunits) in the cytosol. Peptidoglycan subunit synthesis, no gene assigned.
- CTP + 1,2-diisohexadecanoyl-sn-glycerol 3-phosphate => PPi + H+ + CDP-1,2-diisohexadecanoylglycerol in the cytosol. isohexadecanoyl-phosphatidate cytidylyltransferase (EC 2.7.7.41), encoded by bin30.fa_assembly.RAST.CDS.1061 and bin30.fa_assembly.RAST.CDS.1061_mRNA.
- L-Serine + CDP-1,2-diisohexadecanoylglycerol => CMP + 2 H+ + Diisohexadecanoylphosphatidylserine in the cytosol. isohexadecanoyl-CDPdiacylglycerol-serine O-phosphatidyltransferase (EC 2.7.8.8), encoded by bin30.fa_assembly.RAST.CDS.607 and bin30.fa_assembly.RAST.CDS.607_mRNA.
- H2O + Gly-Phe <=> Glycine + L-Phenylalanine in the cytosol. Gly-Phe aminopeptidase (EC 3.4.11.2), encoded by bin30.fa_assembly.RAST.CDS.239_mRNA and bin30.fa_assembly.RAST.CDS.239.
- H2O + L-alanylglycine <=> Glycine + L-Alanine in the cytosol. aminopeptidase (EC 3.4.13.18), encoded by bin30.fa_assembly.RAST.CDS.239_mRNA and bin30.fa_assembly.RAST.CDS.239.
- H2O + Gly-Tyr <=> Glycine + L-Tyrosine in the cytosol. Gly-Try aminopeptidase (EC 3.4.11.2), encoded by bin30.fa_assembly.RAST.CDS.239_mRNA and bin30.fa_assembly.RAST.CDS.239.
- H2O + Gly-Gln <=> Glycine + L-Glutamine in the cytosol. aminopeptidase (EC 3.4.13.18), encoded by bin30.fa_assembly.RAST.CDS.239_mRNA and bin30.fa_assembly.RAST.CDS.239.
- H2O + Gly-Cys <=> Glycine + L-Cysteine in the cytosol. Gly-Cys aminopeptidase (EC 3.4.11.2), encoded by bin30.fa_assembly.RAST.CDS.239_mRNA and bin30.fa_assembly.RAST.CDS.239.
- 0.388589 L-Glutamate + 27.685 H2O + 35.595 ATP + 0.904338 Glycine + 0.759012 L-Alanine + 0.506271 L-Lysine + 0.356206 L-Aspartate + 0.437557 L-Arginine + 0.388589 L-Glutamine + 0.318295 L-Serine + 0.226677 L-Methionine + 0.0837204 L-Tryptophan + 0.274066 L-Phenylalanine + 0.21404 L-Tyrosine + 0.135058 L-Cysteine + 0.665814 L-Leucine + 0.140587 L-Histidine + 0.326983 L-Proline + 0.356206 L-Asparagine + 0.624744 L-Valine + 0.374372 L-Threonine + 0.428869 L-Isoleucine => Protein + 35.595 ADP + 35.595 Phosphate + 35.595 H+ in the cytosol. Protein synthesis (B. subtilis), encoded by bin30.fa_assembly.RAST.CDS.260_mRNA and bin30.fa_assembly.RAST.CDS.1896_mRNA and bin30.fa_assembly.RAST.CDS.468 and bin30.fa_assembly.RAST.CDS.185_mRNA and bin30.fa_assembly.RAST.CDS.2032_mRNA and bin30.fa_assembly.RAST.CDS.211 and bin30.fa_assembly.RAST.CDS.1899_mRNA and bin30.fa_assembly.RAST.CDS.235_mRNA and bin30.fa_assembly.RAST.CDS.2220 and bin30.fa_assembly.RAST.CDS.104_mRNA and bin30.fa_assembly.RAST.CDS.2004_mRNA and bin30.fa_assembly.RAST.CDS.1076_mRNA and bin30.fa_assembly.RAST.CDS.259_mRNA and bin30.fa_assembly.RAST.CDS.254_mRNA and bin30.fa_assembly.RAST.CDS.712_mRNA and bin30.fa_assembly.RAST.CDS.242_mRNA and bin30.fa_assembly.RAST.CDS.2136 and bin30.fa_assembly.RAST.CDS.2136_mRNA and bin30.fa_assembly.RAST.CDS.261 and bin30.fa_assembly.RAST.CDS.249_mRNA and bin30.fa_assembly.RAST.CDS.258_mRNA and bin30.fa_assembly.RAST.CDS.1864_mRNA and bin30.fa_assembly.RAST.CDS.1895_mRNA and bin30.fa_assembly.RAST.CDS.2071_mRNA and bin30.fa_assembly.RAST.CDS.985 and bin30.fa_assembly.RAST.CDS.1076 and bin30.fa_assembly.RAST.CDS.687_mRNA and bin30.fa_assembly.RAST.CDS.257 and bin30.fa_assembly.RAST.CDS.498 and bin30.fa_assembly.RAST.CDS.860_mRNA and bin30.fa_assembly.RAST.CDS.2242_mRNA and bin30.fa_assembly.RAST.CDS.234 and bin30.fa_assembly.RAST.CDS.710 and bin30.fa_assembly.RAST.CDS.1864 and bin30.fa_assembly.RAST.CDS.236 and bin30.fa_assembly.RAST.CDS.1540_mRNA and bin30.fa_assembly.RAST.CDS.248 and bin30.fa_assembly.RAST.CDS.2242 and bin30.fa_assembly.RAST.CDS.253_mRNA and bin30.fa_assembly.RAST.CDS.499 and bin30.fa_assembly.RAST.CDS.745 and bin30.fa_assembly.RAST.CDS.860 and bin30.fa_assembly.RAST.CDS.861 and bin30.fa_assembly.RAST.CDS.252_mRNA and bin30.fa_assembly.RAST.CDS.251_mRNA and bin30.fa_assembly.RAST.CDS.1541 and bin30.fa_assembly.RAST.CDS.712 and bin30.fa_assembly.RAST.CDS.261_mRNA and bin30.fa_assembly.RAST.CDS.260 and bin30.fa_assembly.RAST.CDS.725 and bin30.fa_assembly.RAST.CDS.1237_mRNA and bin30.fa_assembly.RAST.CDS.1200_mRNA and bin30.fa_assembly.RAST.CDS.108_mRNA and bin30.fa_assembly.RAST.CDS.1157_mRNA and bin30.fa_assembly.RAST.CDS.490_mRNA and bin30.fa_assembly.RAST.CDS.863 and bin30.fa_assembly.RAST.CDS.244 and bin30.fa_assembly.RAST.CDS.2071 and bin30.fa_assembly.RAST.CDS.983 and bin30.fa_assembly.RAST.CDS.236_mRNA and bin30.fa_assembly.RAST.CDS.257_mRNA and bin30.fa_assembly.RAST.CDS.1895 and bin30.fa_assembly.RAST.CDS.671_mRNA and bin30.fa_assembly.RAST.CDS.678 and bin30.fa_assembly.RAST.CDS.254 and bin30.fa_assembly.RAST.CDS.348 and bin30.fa_assembly.RAST.CDS.889_mRNA and bin30.fa_assembly.RAST.CDS.264_mRNA and bin30.fa_assembly.RAST.CDS.232_mRNA and bin30.fa_assembly.RAST.CDS.490 and bin30.fa_assembly.RAST.CDS.1999_mRNA and bin30.fa_assembly.RAST.CDS.256_mRNA and bin30.fa_assembly.RAST.CDS.245_mRNA and bin30.fa_assembly.RAST.CDS.108 and bin30.fa_assembly.RAST.CDS.185 and bin30.fa_assembly.RAST.CDS.889 and bin30.fa_assembly.RAST.CDS.985_mRNA and bin30.fa_assembly.RAST.CDS.263 and bin30.fa_assembly.RAST.CDS.264 and bin30.fa_assembly.RAST.CDS.745_mRNA and bin30.fa_assembly.RAST.CDS.253 and bin30.fa_assembly.RAST.CDS.2004 and bin30.fa_assembly.RAST.CDS.247 and bin30.fa_assembly.RAST.CDS.2221 and bin30.fa_assembly.RAST.CDS.211_mRNA and bin30.fa_assembly.RAST.CDS.1899 and bin30.fa_assembly.RAST.CDS.1200 and bin30.fa_assembly.RAST.CDS.252 and bin30.fa_assembly.RAST.CDS.711_mRNA and bin30.fa_assembly.RAST.CDS.256 and bin30.fa_assembly.RAST.CDS.671 and bin30.fa_assembly.RAST.CDS.1726 and bin30.fa_assembly.RAST.CDS.259 and bin30.fa_assembly.RAST.CDS.1541_mRNA and bin30.fa_assembly.RAST.CDS.241 and bin30.fa_assembly.RAST.CDS.1999 and bin30.fa_assembly.RAST.CDS.2221_mRNA and bin30.fa_assembly.RAST.CDS.1540 and bin30.fa_assembly.RAST.CDS.861_mRNA and bin30.fa_assembly.RAST.CDS.2220_mRNA and bin30.fa_assembly.RAST.CDS.249 and bin30.fa_assembly.RAST.CDS.1726_mRNA and bin30.fa_assembly.RAST.CDS.251 and bin30.fa_assembly.RAST.CDS.245 and bin30.fa_assembly.RAST.CDS.2032 and bin30.fa_assembly.RAST.CDS.711 and bin30.fa_assembly.RAST.CDS.242 and bin30.fa_assembly.RAST.CDS.250_mRNA and bin30.fa_assembly.RAST.CDS.687 and bin30.fa_assembly.RAST.CDS.984 and bin30.fa_assembly.RAST.CDS.1896 and bin30.fa_assembly.RAST.CDS.865 and bin30.fa_assembly.RAST.CDS.1157 and bin30.fa_assembly.RAST.CDS.255_mRNA and bin30.fa_assembly.RAST.CDS.232 and bin30.fa_assembly.RAST.CDS.863_mRNA and bin30.fa_assembly.RAST.CDS.255 and bin30.fa_assembly.RAST.CDS.1237 and bin30.fa_assembly.RAST.CDS.1897_mRNA and bin30.fa_assembly.RAST.CDS.258 and bin30.fa_assembly.RAST.CDS.241_mRNA and bin30.fa_assembly.RAST.CDS.243 and bin30.fa_assembly.RAST.CDS.237 and bin30.fa_assembly.RAST.CDS.244_mRNA and bin30.fa_assembly.RAST.CDS.725_mRNA and bin30.fa_assembly.RAST.CDS.468_mRNA and bin30.fa_assembly.RAST.CDS.248_mRNA and bin30.fa_assembly.RAST.CDS.263_mRNA and bin30.fa_assembly.RAST.CDS.1897 and bin30.fa_assembly.RAST.CDS.104 and bin30.fa_assembly.RAST.CDS.246 and bin30.fa_assembly.RAST.CDS.983_mRNA and bin30.fa_assembly.RAST.CDS.235 and bin30.fa_assembly.RAST.CDS.243_mRNA and bin30.fa_assembly.RAST.CDS.250 and bin30.fa_assembly.RAST.CDS.678_mRNA and bin30.fa_assembly.RAST.CDS.246_mRNA and bin30.fa_assembly.RAST.CDS.710_mRNA.
- H2O + Gly-Leu <=> Glycine + L-Leucine in the cytosol. Gly-Leu aminopeptidase (EC 3.4.11.2), encoded by bin30.fa_assembly.RAST.CDS.239_mRNA and bin30.fa_assembly.RAST.CDS.239.
- H2O + Gly-Met <=> Glycine + L-Methionine in the cytosol. aminopeptidase (EC 3.4.13.18), encoded by bin30.fa_assembly.RAST.CDS.239_mRNA and bin30.fa_assembly.RAST.CDS.239.
- H2O + gly-asn-L <=> Glycine + L-Asparagine in the cytosol. methionyl aminopeptidase, encoded by bin30.fa_assembly.RAST.CDS.239_mRNA and bin30.fa_assembly.RAST.CDS.239.
- H2O + H+ + met-L-ala-L <=> L-Alanine + L-Methionine in the cytosol. methionyl aminopeptidase, encoded by bin30.fa_assembly.RAST.CDS.239_mRNA and bin30.fa_assembly.RAST.CDS.239.
- H2O + ala-L-Thr-L <=> L-Alanine + L-Threonine in the cytosol. methionyl aminopeptidase, encoded by bin30.fa_assembly.RAST.CDS.239_mRNA and bin30.fa_assembly.RAST.CDS.239.
- H2O + ala-L-glu-L <=> L-Glutamate + L-Alanine in the cytosol. methionyl aminopeptidase, encoded by bin30.fa_assembly.RAST.CDS.239_mRNA and bin30.fa_assembly.RAST.CDS.239.
- ATP + L-Glutamate + 10-Formyltetrahydrofolate => ADP + Phosphate + H+ + 10-Formyl-THF-L-glutamate in the cytosol. 10-Formyltetrahydrofolate:L-glutamate ligase (ADP-forming) (EC 6.3.2.12, 6.3.2.17), encoded by bin30.fa_assembly.RAST.CDS.630.
- L-Glutamate + H+ + L-3-Cyanoalanine => H2O + CO2 + gamma-Glutamyl-3-aminopropiononitrile in the cytosol. gamma-glutamyltranspeptidase family protein (EC 2.3.2.2), encoded by bin30.fa_assembly.RAST.CDS.2121.
- H2O + ala-L-asp-L <=> L-Alanine + L-Aspartate in the cytosol. aminopeptidase (EC 3.4.13.18), encoded by bin30.fa_assembly.RAST.CDS.239_mRNA and bin30.fa_assembly.RAST.CDS.239.
- H2O + Ala-His <=> L-Alanine + L-Histidine in the cytosol. aminopeptidase (EC 3.4.13.18), encoded by bin30.fa_assembly.RAST.CDS.239_mRNA and bin30.fa_assembly.RAST.CDS.239.
- NADH + H+ + 6-methyl-trans-oct-2-enoyl-ACP => NAD + 6-methyl-octanoyl-ACP in the cytosol. 6-methyl-trans-oct-2-enoyl-ACP:NAD+ oxidoreductase (A-specific) (EC 1.3.1.0), encoded by bin30.fa_assembly.RAST.CDS.542_mRNA and bin30.fa_assembly.RAST.CDS.542.
- 5-methyl-3-hydroxy-hexanoyl-ACP <=> H2O + 5-methyl-trans-hex-2-enoyl-ACP in the cytosol. 5-methyl-3-hydroxy-hexanoyl-ACP hydro-lyase (EC 4.2.1.0), encoded by bin30.fa_assembly.RAST.CDS.1907.
- NADH + H+ + 5-methyl-trans-hex-2-enoyl-ACP => NAD + 5-methyl-hexanoyl-ACP in the cytosol. 5-methyl-trans-hex-2-enoyl-ACP:NAD+ oxidoreductase (A-specific) (EC 1.3.1.0), encoded by bin30.fa_assembly.RAST.CDS.542_mRNA and bin30.fa_assembly.RAST.CDS.542.
- 7-methyl-3-hydroxy-octanoyl-ACP <=> H2O + 7-methyl-trans-oct-2-enoyl-ACP in the cytosol. 7-methyl-3-hydroxy-octanoyl-ACP hydro-lyase (EC 4.2.1.0), encoded by bin30.fa_assembly.RAST.CDS.1907.
- NADH + H+ + 7-methyl-trans-oct-2-enoyl-ACP => NAD + 7-methyl-octanoyl-ACP in the cytosol. 7-methyl-trans-oct-2-enoyl-ACP:NAD+ oxidoreductase (A-specific) (EC 1.3.1.0), encoded by bin30.fa_assembly.RAST.CDS.542_mRNA and bin30.fa_assembly.RAST.CDS.542.
- NADH + H+ + 12-methyl-trans-tetra-dec-2-enoyl-ACP => NAD + 12-methyl-tetra-decanoyl-ACP in the cytosol. 12-methyl-trans-tetra-dec-2-enoyl-ACP:NAD+ oxidoreductase (A-specific) (EC 1.3.1.0), encoded by bin30.fa_assembly.RAST.CDS.542_mRNA and bin30.fa_assembly.RAST.CDS.542.
- NAD + TTP => NADP + H+ + dTDP in the cytosol. NAD kinase (dTTP) (EC 2.7.1.23), encoded by bin30.fa_assembly.RAST.CDS.807 and bin30.fa_assembly.RAST.CDS.807_mRNA.
- H2O + gly-pro-L => Glycine + L-Proline in the cytosol. methionyl aminopeptidase, encoded by bin30.fa_assembly.RAST.CDS.239_mRNA and bin30.fa_assembly.RAST.CDS.239.
- ATP + CoA + fa4 => PPi + AMP + fa4coa in the cytosol. FACOAL150(anteiso) (EC 6.2.1.3), encoded by bin30.fa_assembly.RAST.CDS.1222_mRNA and bin30.fa_assembly.RAST.CDS.915 and bin30.fa_assembly.RAST.CDS.670 and bin30.fa_assembly.RAST.CDS.915_mRNA and bin30.fa_assembly.RAST.CDS.1222 and bin30.fa_assembly.RAST.CDS.2119_mRNA and bin30.fa_assembly.RAST.CDS.670_mRNA and bin30.fa_assembly.RAST.CDS.2119 and bin30.fa_assembly.RAST.CDS.434_mRNA and bin30.fa_assembly.RAST.CDS.434.
- CTP + 1,2-diisotetradecanoyl-sn-glycerol 3-phosphate => PPi + H+ + CDP-1,2-diisotetradecanoylglycerol in the cytosol. isotetradecanoyl-phosphatidate cytidylyltransferase (EC 2.7.7.41), encoded by bin30.fa_assembly.RAST.CDS.1061 and bin30.fa_assembly.RAST.CDS.1061_mRNA.
- L-Serine + CDP-1,2-diisotetradecanoylglycerol => CMP + 2 H+ + Diisotetradecanoylphosphatidylserine in the cytosol. isotetradecanoyl-CDPdiacylglycerol-serine O-phosphatidyltransferase (EC 2.7.8.8), encoded by bin30.fa_assembly.RAST.CDS.607 and bin30.fa_assembly.RAST.CDS.607_mRNA.
- NADH + H+ + 8-methyl-trans-dec-2-enoyl-ACP => NAD + 8-methyl-decanoyl-ACP in the cytosol. 8-methyl-trans-dec-2-enoyl-ACP:NAD+ oxidoreductase (A-specific) (EC 1.3.1.0), encoded by bin30.fa_assembly.RAST.CDS.542_mRNA and bin30.fa_assembly.RAST.CDS.542.
- NADH + H+ + 14-methyl-trans-pentadec-2-enoyl-ACP => NAD + 14-methyl-pentadecanoyl-ACP in the cytosol. 14-methyl-trans-pentadec-2-enoyl-ACP:NAD+ oxidoreductase (A-specific) (EC 1.3.1.0), encoded by bin30.fa_assembly.RAST.CDS.542_mRNA and bin30.fa_assembly.RAST.CDS.542.
- NADH + H+ + 13-methyl-trans-tetra-dec-2-enoyl-ACP => NAD + 13-methyl-tetra-decanoyl-ACP in the cytosol. 13-methyl-trans-tetra-dec-2-enoyl-ACP:NAD+ oxidoreductase (A-specific) (EC 1.3.1.0), encoded by bin30.fa_assembly.RAST.CDS.542_mRNA and bin30.fa_assembly.RAST.CDS.542.
- NADH + H+ + 10-methyl-trans-undec-2-enoyl-ACP => NAD + 10-methyl-undecanoyl-ACP in the cytosol. 10-methyl-trans-undec-2-enoyl-ACP:NAD+ oxidoreductase (A-specific) (EC 1.3.1.0), encoded by bin30.fa_assembly.RAST.CDS.542_mRNA and bin30.fa_assembly.RAST.CDS.542.
- NADH + H+ + 6-methyl-trans-hept-2-enoyl-ACP => NAD + 6-methyl-heptanoyl-ACP in the cytosol. 6-methyl-trans-hept-2-enoyl-ACP:NAD+ oxidoreductase (A-specific) (EC 1.3.1.0), encoded by bin30.fa_assembly.RAST.CDS.542_mRNA and bin30.fa_assembly.RAST.CDS.542.
- 11-methyl-3-hydroxy-dodecanoyl-ACP <=> H2O + 11-methyl-trans-dodec-2-enoyl-ACP in the cytosol. 11-methyl-3-hydroxy-dodecanoyl-ACP hydro-lyase (EC 4.2.1.0), encoded by bin30.fa_assembly.RAST.CDS.1907.
- NADH + H+ + 11-methyl-trans-dodec-2-enoyl-ACP => NAD + 11-methyl-dodecanoyl-ACP in the cytosol. 11-methyl-trans-dodec-2-enoyl-ACP:NAD+ oxidoreductase (A-specific) (EC 1.3.1.0), encoded by bin30.fa_assembly.RAST.CDS.542_mRNA and bin30.fa_assembly.RAST.CDS.542.
- 14-methyl-3-hydroxy-hexa-decanoyl-ACP <=> H2O + 14-methyl-trans-hexa-dec-2-enoyl-ACP in the cytosol. 14-methyl-3-hydroxy-hexa-decanoyl-ACP hydro-lyase (EC 4.2.1.0), encoded by bin30.fa_assembly.RAST.CDS.1907.
- NADH + H+ + 14-methyl-trans-hexa-dec-2-enoyl-ACP => NAD + 14-methyl-hexa-decanoyl-ACP in the cytosol. 14-methyl-trans-hexa-dec-2-enoyl-ACP:NAD+ oxidoreductase (A-specific) (EC 1.3.1.0), encoded by bin30.fa_assembly.RAST.CDS.542_mRNA and bin30.fa_assembly.RAST.CDS.542.
- H2O + Ala-Leu => L-Alanine + L-Leucine in the cytosol. aminopeptidase (EC 3.4.13.18), encoded by bin30.fa_assembly.RAST.CDS.239_mRNA and bin30.fa_assembly.RAST.CDS.239.
- 15-methyl-3-hydroxy-hexa-decanoyl-ACP <=> H2O + 15-methyl-trans-hexa-dec-2-enoyl-ACP in the cytosol. 15-methyl-3-hydroxy-hexa-decanoyl-ACP hydro-lyase (EC 4.2.1.0), encoded by bin30.fa_assembly.RAST.CDS.1907.
- NADH + H+ + 15-methyl-trans-hexa-dec-2-enoyl-ACP => NAD + 15-methyl-hexa-decanoyl-ACP in the cytosol. 15-methyl-trans-hexa-dec-2-enoyl-ACP:NAD+ oxidoreductase (A-specific) (EC 1.3.1.0), encoded by bin30.fa_assembly.RAST.CDS.542_mRNA and bin30.fa_assembly.RAST.CDS.542.
- ATP + CoA + fa12 => PPi + AMP + fa12coa in the cytosol. FACOAL170(anteiso) (EC 6.2.1.3), encoded by bin30.fa_assembly.RAST.CDS.1222_mRNA and bin30.fa_assembly.RAST.CDS.915 and bin30.fa_assembly.RAST.CDS.670 and bin30.fa_assembly.RAST.CDS.915_mRNA and bin30.fa_assembly.RAST.CDS.1222 and bin30.fa_assembly.RAST.CDS.2119_mRNA and bin30.fa_assembly.RAST.CDS.670_mRNA and bin30.fa_assembly.RAST.CDS.2119 and bin30.fa_assembly.RAST.CDS.434_mRNA and bin30.fa_assembly.RAST.CDS.434.
- NADP + GDP-L-rhamnose <=> NADPH + H+ + GDP-4-oxo-L-rhamnose in the cytosol. dTDP-6-deoxy-L-mannose:NADP+ 4-oxidoreductase (EC 1.1.1.133), encoded by bin30.fa_assembly.RAST.CDS.2086_mRNA and bin30.fa_assembly.RAST.CDS.2048 and bin30.fa_assembly.RAST.CDS.2048_mRNA and bin30.fa_assembly.RAST.CDS.2086.
- CTP + 1,2-dianteisopentadecanoyl-sn-glycerol 3-phosphate => PPi + H+ + CDP-1,2-dianteisopentadecanoylglycerol in the cytosol. anteisopentadecanoyl-phosphatidate cytidylyltransferase (EC 2.7.7.41), encoded by bin30.fa_assembly.RAST.CDS.1061 and bin30.fa_assembly.RAST.CDS.1061_mRNA.
- L-Serine + CDP-1,2-dianteisopentadecanoylglycerol => CMP + 2 H+ + Dianteisopentadecanoylphosphatidylserine in the cytosol. anteisopentadecanoyl-CDPdiacylglycerol-serine O-phosphatidyltransferase (EC 2.7.8.8), encoded by bin30.fa_assembly.RAST.CDS.607 and bin30.fa_assembly.RAST.CDS.607_mRNA.
- CTP + 1,2-dianteisoheptadecanoyl-sn-glycerol 3-phosphate => PPi + H+ + CDP-1,2-dianteisoheptadecanoylglycerol in the cytosol. anteisoheptadecanoyl-phosphatidate cytidylyltransferase (EC 2.7.7.41), encoded by bin30.fa_assembly.RAST.CDS.1061 and bin30.fa_assembly.RAST.CDS.1061_mRNA.
- L-Serine + CDP-1,2-dianteisoheptadecanoylglycerol => CMP + 2 H+ + Dianteisoheptadecanoylphosphatidylserine in the cytosol. anteisoheptadecanoyl-CDPdiacylglycerol-serine O-phosphatidyltransferase (EC 2.7.8.8), encoded by bin30.fa_assembly.RAST.CDS.607 and bin30.fa_assembly.RAST.CDS.607_mRNA.
- 10-methyl-3-hydroxy-dodecanoyl-ACP <=> H2O + 10-methyl-trans-dodec-2-enoyl-ACP in the cytosol. 10-methyl-3-hydroxy-dodecanoyl-ACP hydro-lyase (EC 4.2.1.0), encoded by bin30.fa_assembly.RAST.CDS.1907.
- NADH + H+ + 10-methyl-trans-dodec-2-enoyl-ACP => NAD + 10-methyl-dodecanoyl-ACP in the cytosol. 10-methyl-trans-dodec-2-enoyl-ACP:NAD+ oxidoreductase (A-specific) (EC 1.3.1.0), encoded by bin30.fa_assembly.RAST.CDS.542_mRNA and bin30.fa_assembly.RAST.CDS.542.
- hexadecanoyl-acp + Malonyl-acyl-carrierprotein- => CO2 + ACP + 3-Oxooctodecanoyl-ACP in the cytosol. 3-Oxooctodecanoyl-ACP:malonyl-[acyl-carrier-protein] C-acyltransferase (decarboxylating) (EC 2.3.1.0), encoded by bin30.fa_assembly.RAST.CDS.834 and bin30.fa_assembly.RAST.CDS.834_mRNA.
- NADPH + H+ + 3-Oxooctodecanoyl-ACP <=> NADP + 3-Hydroxyoctodecanoyl-ACP in the cytosol. 3-Hydroxyoctodecanoyl-ACP:NADP+ oxidoreductase (EC 1.1.1.0), encoded by bin30.fa_assembly.RAST.CDS.420.
- 3-Hydroxyoctodecanoyl-ACP <=> H2O + trans-Octodec-2-enoyl-ACP in the cytosol. trans-Octodec-2-enoyl-ACP hydro-lyase (EC 4.2.1.0), encoded by bin30.fa_assembly.RAST.CDS.1907.
- NADH + H+ + trans-Octodec-2-enoyl-ACP => NAD + Octodecanoyl-ACP in the cytosol. trans-Octodec-2-enoyl-ACP:NAD+ oxidoreductase (A-specific) (EC 1.3.1.0), encoded by bin30.fa_assembly.RAST.CDS.542_mRNA and bin30.fa_assembly.RAST.CDS.542.
- 0.516638 dATP + 0.516638 dGTP + 0.516638 dCTP + 0.516638 TTP => DNA + 2.06655 PPi in the cytosol. DNA synthesis, encoded by bin30.fa_assembly.RAST.CDS.26_mRNA and bin30.fa_assembly.RAST.CDS.27_mRNA and bin30.fa_assembly.RAST.CDS.529 and bin30.fa_assembly.RAST.CDS.1543 and bin30.fa_assembly.RAST.CDS.1543_mRNA and bin30.fa_assembly.RAST.CDS.716_mRNA and bin30.fa_assembly.RAST.CDS.2018 and bin30.fa_assembly.RAST.CDS.716 and bin30.fa_assembly.RAST.CDS.869 and bin30.fa_assembly.RAST.CDS.1363_mRNA and bin30.fa_assembly.RAST.CDS.1351_mRNA and bin30.fa_assembly.RAST.CDS.299 and bin30.fa_assembly.RAST.CDS.1135 and bin30.fa_assembly.RAST.CDS.299_mRNA and bin30.fa_assembly.RAST.CDS.1135_mRNA and bin30.fa_assembly.RAST.CDS.27 and bin30.fa_assembly.RAST.CDS.46 and bin30.fa_assembly.RAST.CDS.2018_mRNA and bin30.fa_assembly.RAST.CDS.529_mRNA and bin30.fa_assembly.RAST.CDS.720_mRNA and bin30.fa_assembly.RAST.CDS.1363 and bin30.fa_assembly.RAST.CDS.46_mRNA and bin30.fa_assembly.RAST.CDS.869_mRNA and bin30.fa_assembly.RAST.CDS.26 and bin30.fa_assembly.RAST.CDS.720 and bin30.fa_assembly.RAST.CDS.1351.
- ATP + CoA + fa1 => PPi + AMP + fa1coa in the cytosol. FACOAL140(ISO) (EC 6.2.1.3), encoded by bin30.fa_assembly.RAST.CDS.1222_mRNA and bin30.fa_assembly.RAST.CDS.915 and bin30.fa_assembly.RAST.CDS.670 and bin30.fa_assembly.RAST.CDS.915_mRNA and bin30.fa_assembly.RAST.CDS.1222 and bin30.fa_assembly.RAST.CDS.2119_mRNA and bin30.fa_assembly.RAST.CDS.670_mRNA and bin30.fa_assembly.RAST.CDS.2119 and bin30.fa_assembly.RAST.CDS.434_mRNA and bin30.fa_assembly.RAST.CDS.434.
- H2O + alpha-Methyl-D-glucoside <=> D-Glucose + Methanol in the cytosol. beta-glucosidase (methyl-alpha-D-glucoside) (EC 3.2.1.21), encoded by bin30.fa_assembly.RAST.CDS.2030 and bin30.fa_assembly.RAST.CDS.1271 and bin30.fa_assembly.RAST.CDS.2030_mRNA and bin30.fa_assembly.RAST.CDS.1037 and bin30.fa_assembly.RAST.CDS.1271_mRNA and bin30.fa_assembly.RAST.CDS.1890 and bin30.fa_assembly.RAST.CDS.1009_mRNA and bin30.fa_assembly.RAST.CDS.1890_mRNA and bin30.fa_assembly.RAST.CDS.1009 and bin30.fa_assembly.RAST.CDS.1517 and bin30.fa_assembly.RAST.CDS.1517_mRNA and bin30.fa_assembly.RAST.CDS.2015 and bin30.fa_assembly.RAST.CDS.2015_mRNA and bin30.fa_assembly.RAST.CDS.1037_mRNA.
- H2O + beta-Methylglucoside <=> D-Glucose + Methanol in the cytosol. beta-glucosidase (EC 3.2.1.21), encoded by bin30.fa_assembly.RAST.CDS.2030 and bin30.fa_assembly.RAST.CDS.1271 and bin30.fa_assembly.RAST.CDS.2030_mRNA and bin30.fa_assembly.RAST.CDS.1037 and bin30.fa_assembly.RAST.CDS.1271_mRNA and bin30.fa_assembly.RAST.CDS.1890 and bin30.fa_assembly.RAST.CDS.1009_mRNA and bin30.fa_assembly.RAST.CDS.1890_mRNA and bin30.fa_assembly.RAST.CDS.1009 and bin30.fa_assembly.RAST.CDS.1517 and bin30.fa_assembly.RAST.CDS.1517_mRNA and bin30.fa_assembly.RAST.CDS.2015 and bin30.fa_assembly.RAST.CDS.2015_mRNA and bin30.fa_assembly.RAST.CDS.1037_mRNA.
- NADH + H+ + 9-methyl-trans-dec-2-enoyl-ACP => NAD + 9-methyl-decanoyl-ACP in the cytosol. 9-methyl-trans-dec-2-enoyl-ACP:NAD+ oxidoreductase (A-specific) (EC 1.3.1.0), encoded by bin30.fa_assembly.RAST.CDS.542_mRNA and bin30.fa_assembly.RAST.CDS.542.
- NADH + H+ + 4-methyl-trans-pent-2-enoyl-ACP => NAD + 4-methyl-pentanoyl-ACP in the cytosol. 4-methyl-trans-pent-2-enoyl-ACP:NAD+ oxidoreductase (A-specific) (EC 1.3.1.0), encoded by bin30.fa_assembly.RAST.CDS.542_mRNA and bin30.fa_assembly.RAST.CDS.542.
- NADH + H+ + 12-methyl-trans-tridec-2-enoyl-ACP => NAD + 12-methyl-tridecanoyl-ACP in the cytosol. 12-methyl-trans-tridec-2-enoyl-ACP:NAD+ oxidoreductase (A-specific) (EC 1.3.1.0), encoded by bin30.fa_assembly.RAST.CDS.542_mRNA and bin30.fa_assembly.RAST.CDS.542.
- H2O + trdox + Peptide-L-methionine <=> trdrd + Peptide-L-methionine (R)-S-oxide in the cytosol. peptide-methionine:thioredoxin-disulfide S-oxidoreductase (EC 1.8.4.12), encoded by bin30.fa_assembly.RAST.CDS.2239_mRNA and bin30.fa_assembly.RAST.CDS.2239.
- ATP + CoA + fa11 => PPi + AMP + fa11coa in the cytosol. FACOAL170(ISO) (EC 6.2.1.3), encoded by bin30.fa_assembly.RAST.CDS.1222_mRNA and bin30.fa_assembly.RAST.CDS.915 and bin30.fa_assembly.RAST.CDS.670 and bin30.fa_assembly.RAST.CDS.915_mRNA and bin30.fa_assembly.RAST.CDS.1222 and bin30.fa_assembly.RAST.CDS.2119_mRNA and bin30.fa_assembly.RAST.CDS.670_mRNA and bin30.fa_assembly.RAST.CDS.2119 and bin30.fa_assembly.RAST.CDS.434_mRNA and bin30.fa_assembly.RAST.CDS.434.
- 4-methyl-3-hydroxy-hexanoyl-ACP <=> H2O + 4-methyl-trans-hex-2-enoyl-ACP in the cytosol. 4-methyl-3-hydroxy-hexanoyl-ACP hydro-lyase (EC 4.2.1.0), encoded by bin30.fa_assembly.RAST.CDS.1907.
- NADH + H+ + 4-methyl-trans-hex-2-enoyl-ACP => NAD + 4-methyl-hexanoyl-ACP in the cytosol. 4-methyl-trans-hex-2-enoyl-ACP:NAD+ oxidoreductase (A-specific) (EC 1.3.1.0), encoded by bin30.fa_assembly.RAST.CDS.542_mRNA and bin30.fa_assembly.RAST.CDS.542.
- ATP + CoA + fa3 => PPi + AMP + fa3coa in the cytosol. FACOAL150(ISO) (EC 6.2.1.3), encoded by bin30.fa_assembly.RAST.CDS.1222_mRNA and bin30.fa_assembly.RAST.CDS.915 and bin30.fa_assembly.RAST.CDS.670 and bin30.fa_assembly.RAST.CDS.915_mRNA and bin30.fa_assembly.RAST.CDS.1222 and bin30.fa_assembly.RAST.CDS.2119_mRNA and bin30.fa_assembly.RAST.CDS.670_mRNA and bin30.fa_assembly.RAST.CDS.2119 and bin30.fa_assembly.RAST.CDS.434_mRNA and bin30.fa_assembly.RAST.CDS.434.
- CTP + 1,2-diisopentadecanoyl-sn-glycerol 3-phosphate => PPi + H+ + CDP-1,2-diisopentadecanoylglycerol in the cytosol. isopentadecanoyl-phosphatidate cytidylyltransferase (EC 2.7.7.41), encoded by bin30.fa_assembly.RAST.CDS.1061 and bin30.fa_assembly.RAST.CDS.1061_mRNA.
- L-Serine + CDP-1,2-diisopentadecanoylglycerol => CMP + 2 H+ + Diisopentadecanoylphosphatidylserine in the cytosol. isopentadecanoyl-CDPdiacylglycerol-serine O-phosphatidyltransferase (EC 2.7.8.8), encoded by bin30.fa_assembly.RAST.CDS.607 and bin30.fa_assembly.RAST.CDS.607_mRNA.
- CoA + Indolepyruvate + Oxidizedferredoxin <=> CO2 + S-2-(Indol-3-yl)acetyl-CoA + Reducedferredoxin in the cytosol. 3-(indol-3-yl)pyruvate:ferredoxin oxidoreductase (decarboxylating,CoA-indole-acetylating) (EC 1.2.7.8), encoded by bin30.fa_assembly.RAST.CDS.591_mRNA and bin30.fa_assembly.RAST.CDS.591 and bin30.fa_assembly.RAST.CDS.592_mRNA and bin30.fa_assembly.RAST.CDS.592.
- NADH + H+ + 8-methyl-trans-non-2-enoyl-ACP => NAD + 8-methyl-nonanoyl-ACP in the cytosol. 8-methyl-trans-non-2-enoyl-ACP:NAD+ oxidoreductase (A-specific) (EC 1.3.1.0), encoded by bin30.fa_assembly.RAST.CDS.542_mRNA and bin30.fa_assembly.RAST.CDS.542.
- Phosphate + Glycogen <=> Glucose-1-phosphate + glycogen(n-1) in the cytosol. 1,4-alpha-glucan-branching enzyme, encoded by bin30.fa_assembly.RAST.CDS.997_mRNA and bin30.fa_assembly.RAST.CDS.997.
- 0.524496 ATP + 0.644609 GTP + 0.400378 CTP + 0.432409 UTP => mRNA + 2.00189 PPi in the cytosol. mRNA synthesis, encoded by bin30.fa_assembly.RAST.CDS.1513_mRNA and bin30.fa_assembly.RAST.CDS.1900 and bin30.fa_assembly.RAST.CDS.1513 and bin30.fa_assembly.RAST.CDS.1835 and bin30.fa_assembly.RAST.CDS.1190_mRNA and bin30.fa_assembly.RAST.CDS.233_mRNA and bin30.fa_assembly.RAST.CDS.621_mRNA and bin30.fa_assembly.RAST.CDS.613 and bin30.fa_assembly.RAST.CDS.621 and bin30.fa_assembly.RAST.CDS.833 and bin30.fa_assembly.RAST.CDS.1190 and bin30.fa_assembly.RAST.CDS.833_mRNA and bin30.fa_assembly.RAST.CDS.1834 and bin30.fa_assembly.RAST.CDS.1835_mRNA and bin30.fa_assembly.RAST.CDS.233 and bin30.fa_assembly.RAST.CDS.1900_mRNA and bin30.fa_assembly.RAST.CDS.613_mRNA and bin30.fa_assembly.RAST.CDS.1834_mRNA.
- NADP + Protein dithiol <=> NADPH + H+ + Protein disulfide in the cytosol. protein-dithiol:NADP+ oxidoreductase (EC 1.8.1.8), encoded by bin30.fa_assembly.RAST.CDS.394 and bin30.fa_assembly.RAST.CDS.394_mRNA.
- H2O + Cystathionine => NH3 + Pyruvate + Homocysteine in the cytosol. Cystathionine L-homocysteine-lyase (deaminating) (EC 4.4.1.8), encoded by bin30.fa_assembly.RAST.CDS.1015 and bin30.fa_assembly.RAST.CDS.1015_mRNA.
- Pyruvate + UTP => UDP + Phosphoenolpyruvate + H+ in the cytosol. UTP:pyruvate 2-O-phosphotransferase (EC 2.7.1.40), encoded by bin30.fa_assembly.RAST.CDS.696 and bin30.fa_assembly.RAST.CDS.696_mRNA.
- Pyruvate + CTP => Phosphoenolpyruvate + H+ + CDP in the cytosol. CTP:pyruvate 2-O-phosphotransferase (EC 2.7.1.40), encoded by bin30.fa_assembly.RAST.CDS.696 and bin30.fa_assembly.RAST.CDS.696_mRNA.
- CTP + 1,2-diisoheptadecanoyl-sn-glycerol 3-phosphate => PPi + H+ + CDP-1,2-diisoheptadecanoylglycerol in the cytosol. isoheptadecanoyl-phosphatidate cytidylyltransferase (EC 2.7.7.41), encoded by bin30.fa_assembly.RAST.CDS.1061 and bin30.fa_assembly.RAST.CDS.1061_mRNA.
- L-Serine + CDP-1,2-diisoheptadecanoylglycerol => CMP + 2 H+ + Diisoheptadecanoylphosphatidylserine in the cytosol. isoheptadecanoyl-CDPdiacylglycerol-serine O-phosphatidyltransferase (EC 2.7.8.8), encoded by bin30.fa_assembly.RAST.CDS.607 and bin30.fa_assembly.RAST.CDS.607_mRNA.
- NAD + 4-(Phosphonooxy)-threonine => NADH + CO2 + 3-Amino-2-oxopropyl phosphate in the cytosol. 4-(phosphonooxy)threonine:NAD oxidoreductase (EC 1.1.1.262), encoded by bin30.fa_assembly.RAST.CDS.1659 and bin30.fa_assembly.RAST.CDS.1659_mRNA.
- Isopentenyldiphosphate + trans,trans,cis-Geranylgeranyl diphosphate => PPi + H+ + ditrans,dicis-Pentaprenyl diphosphate in the cytosol. trans,trans,cis-geranylgeranyl-diphosphate:isopentenyl-diphosphategeranylgeranylcistransferase (EC 2.5.1.31, 2.5.1.-), encoded by bin30.fa_assembly.RAST.CDS.1598 and bin30.fa_assembly.RAST.CDS.1598_mRNA.
- Isopentenyldiphosphate + ditrans,dicis-Pentaprenyl diphosphate => PPi + H+ + ditrans,tricis-Hexaprenyl diphosphate in the cytosol. ditrans,dicis-pentaprenyl-diphosphate:isopentenyl-diphosphatepentaprenylcistransferase (EC 2.5.1.31, 2.5.1.-), encoded by bin30.fa_assembly.RAST.CDS.1598 and bin30.fa_assembly.RAST.CDS.1598_mRNA.
- Isopentenyldiphosphate + ditrans,tricis-Hexaprenyl diphosphate => PPi + H+ + ditrans,tetracis-Heptaprenyl diphosphate in the cytosol. ditrans,tricis-hexaprenyl-diphosphate:isopentenyl-diphosphatehexaprenylcistransferase (EC 2.5.1.31, 2.5.1.-), encoded by bin30.fa_assembly.RAST.CDS.1598 and bin30.fa_assembly.RAST.CDS.1598_mRNA.
- Isopentenyldiphosphate + ditrans,tetracis-Heptaprenyl diphosphate => PPi + H+ + ditrans,pentacis-Octaprenyl diphosphate in the cytosol. ditrans,tetracis-heptaprenyl-diphosphate:isopentenyl-diphosphateheptaprenylcistransferase (EC 2.5.1.31, 2.5.1.-), encoded by bin30.fa_assembly.RAST.CDS.1598 and bin30.fa_assembly.RAST.CDS.1598_mRNA.
- Isopentenyldiphosphate + ditrans,pentacis-Octaprenyl diphosphate => PPi + H+ + ditrans,hexacis-Nonaprenyl diphosphate in the cytosol. ditrans,pentacis-octaprenyl-diphosphate:isopentenyl-diphosphateoctaprenylcistransferase (EC 2.5.1.31, 2.5.1.-), encoded by bin30.fa_assembly.RAST.CDS.1598 and bin30.fa_assembly.RAST.CDS.1598_mRNA.
- Isopentenyldiphosphate + ditrans,hexacis-Nonaprenyl diphosphate => PPi + H+ + all trans Decaprenyl diphosphate in the cytosol. ditrans,hexacis-nonaprenyl-diphosphate:isopentenyl-diphosphatenonaprenylcistransferase (EC 2.5.1.31, 2.5.1.-), encoded by bin30.fa_assembly.RAST.CDS.1598 and bin30.fa_assembly.RAST.CDS.1598_mRNA.
- Isopentenyldiphosphate + all trans Decaprenyl diphosphate => PPi + H+ + Bactoprenyl diphosphate in the cytosol. di-trans,poly-cis-decaprenyl-diphosphate:isopentenyl-diphosphate undecaprenylcistransferase (EC 2.5.1.31, 2.5.1.-), encoded by bin30.fa_assembly.RAST.CDS.1598 and bin30.fa_assembly.RAST.CDS.1598_mRNA.
- H2O + 5-Hydroxyisourate => CO2 + H+ + (R)-Allantoin in the cytosol. rxn04132, no gene assigned.
- H2O + 5-Hydroxyisourate => CO2 + H+ + Allantoin in the cytosol. rxn04133, no gene assigned.
- NH3 + Glyoxalate => H2O + Iminoglycine in the cytosol. RXN-13329, no gene assigned.
- all-trans-Heptaprenyl diphosphate + Isopentenyldiphosphate => PPi + H+ + Farnesylfarnesylgeraniol in the cytosol. rxn12008 (EC 2.5.1.-), no gene assigned.
- 2 Phosphatidylglycerol dioctadecanoyl => Glycerol + Stearoylcardiolipin (B. subtilis) in the cytosol. stearoyl-cardiolipin synthase, no gene assigned.
- ATP + H2CO3 + AIR => ADP + Phosphate + H+ + 5'-Phosphoribosyl-4-carboxy-5-aminoimidazole in the cytosol. NCAIR synthetase and NCAIR mutase, no gene assigned.
- Phosphate + H+ + D-fructose-1,6-bisphosphate => PPi + D-fructose-6-phosphate in the cytosol. diphosphate:D-fructose-6-phosphate 1-phosphotransferase (EC 2.7.1.90), no gene assigned.

Genes: bin30.fa_assembly.RAST.CDS.1222_mRNA, bin30.fa_assembly.RAST.CDS.915, bin30.fa_assembly.RAST.CDS.670, bin30.fa_assembly.RAST.CDS.915_mRNA, bin30.fa_assembly.RAST.CDS.1222, bin30.fa_assembly.RAST.CDS.2119_mRNA, bin30.fa_assembly.RAST.CDS.670_mRNA, bin30.fa_assembly.RAST.CDS.2119, bin30.fa_assembly.RAST.CDS.434_mRNA, bin30.fa_assembly.RAST.CDS.434, bin30.fa_assembly.RAST.CDS.542_mRNA, bin30.fa_assembly.RAST.CDS.542, bin30.fa_assembly.RAST.CDS.1183_mRNA, bin30.fa_assembly.RAST.CDS.1183, bin30.fa_assembly.RAST.CDS.607, bin30.fa_assembly.RAST.CDS.607_mRNA, bin30.fa_assembly.RAST.CDS.630, bin30.fa_assembly.RAST.CDS.1061, bin30.fa_assembly.RAST.CDS.1061_mRNA, bin30.fa_assembly.RAST.CDS.1258_mRNA, bin30.fa_assembly.RAST.CDS.1258, bin30.fa_assembly.RAST.CDS.239_mRNA, bin30.fa_assembly.RAST.CDS.239, bin30.fa_assembly.RAST.CDS.1907, bin30.fa_assembly.RAST.CDS.696, bin30.fa_assembly.RAST.CDS.696_mRNA, bin30.fa_assembly.RAST.CDS.807, bin30.fa_assembly.RAST.CDS.807_mRNA, bin30.fa_assembly.RAST.CDS.420, bin30.fa_assembly.RAST.CDS.1598, bin30.fa_assembly.RAST.CDS.1598_mRNA, bin30.fa_assembly.RAST.CDS.260_mRNA, bin30.fa_assembly.RAST.CDS.1896_mRNA, bin30.fa_assembly.RAST.CDS.468, bin30.fa_assembly.RAST.CDS.185_mRNA, bin30.fa_assembly.RAST.CDS.2032_mRNA, bin30.fa_assembly.RAST.CDS.211, bin30.fa_assembly.RAST.CDS.1899_mRNA, bin30.fa_assembly.RAST.CDS.235_mRNA, bin30.fa_assembly.RAST.CDS.2220, bin30.fa_assembly.RAST.CDS.104_mRNA, bin30.fa_assembly.RAST.CDS.2004_mRNA, bin30.fa_assembly.RAST.CDS.1076_mRNA, bin30.fa_assembly.RAST.CDS.259_mRNA, bin30.fa_assembly.RAST.CDS.254_mRNA, bin30.fa_assembly.RAST.CDS.712_mRNA, bin30.fa_assembly.RAST.CDS.242_mRNA, bin30.fa_assembly.RAST.CDS.2136, bin30.fa_assembly.RAST.CDS.2136_mRNA, bin30.fa_assembly.RAST.CDS.261, bin30.fa_assembly.RAST.CDS.249_mRNA, bin30.fa_assembly.RAST.CDS.258_mRNA, bin30.fa_assembly.RAST.CDS.1864_mRNA, bin30.fa_assembly.RAST.CDS.1895_mRNA, bin30.fa_assembly.RAST.CDS.2071_mRNA, bin30.fa_assembly.RAST.CDS.985, bin30.fa_assembly.RAST.CDS.1076, bin30.fa_assembly.RAST.CDS.687_mRNA, bin30.fa_assembly.RAST.CDS.257, bin30.fa_assembly.RAST.CDS.498, bin30.fa_assembly.RAST.CDS.860_mRNA, bin30.fa_assembly.RAST.CDS.2242_mRNA, bin30.fa_assembly.RAST.CDS.234, bin30.fa_assembly.RAST.CDS.710, bin30.fa_assembly.RAST.CDS.1864, bin30.fa_assembly.RAST.CDS.236, bin30.fa_assembly.RAST.CDS.1540_mRNA, bin30.fa_assembly.RAST.CDS.248, bin30.fa_assembly.RAST.CDS.2242, bin30.fa_assembly.RAST.CDS.253_mRNA, bin30.fa_assembly.RAST.CDS.499, bin30.fa_assembly.RAST.CDS.745, bin30.fa_assembly.RAST.CDS.860, bin30.fa_assembly.RAST.CDS.861, bin30.fa_assembly.RAST.CDS.252_mRNA, bin30.fa_assembly.RAST.CDS.251_mRNA, bin30.fa_assembly.RAST.CDS.1541, bin30.fa_assembly.RAST.CDS.712, bin30.fa_assembly.RAST.CDS.261_mRNA, bin30.fa_assembly.RAST.CDS.260, bin30.fa_assembly.RAST.CDS.725, bin30.fa_assembly.RAST.CDS.1237_mRNA, bin30.fa_assembly.RAST.CDS.1200_mRNA, bin30.fa_assembly.RAST.CDS.108_mRNA, bin30.fa_assembly.RAST.CDS.1157_mRNA, bin30.fa_assembly.RAST.CDS.490_mRNA, bin30.fa_assembly.RAST.CDS.863, bin30.fa_assembly.RAST.CDS.244, bin30.fa_assembly.RAST.CDS.2071, bin30.fa_assembly.RAST.CDS.983, bin30.fa_assembly.RAST.CDS.236_mRNA, bin30.fa_assembly.RAST.CDS.257_mRNA, bin30.fa_assembly.RAST.CDS.1895, bin30.fa_assembly.RAST.CDS.671_mRNA, bin30.fa_assembly.RAST.CDS.678, bin30.fa_assembly.RAST.CDS.254, bin30.fa_assembly.RAST.CDS.348, bin30.fa_assembly.RAST.CDS.889_mRNA, bin30.fa_assembly.RAST.CDS.264_mRNA, bin30.fa_assembly.RAST.CDS.232_mRNA, bin30.fa_assembly.RAST.CDS.490, bin30.fa_assembly.RAST.CDS.1999_mRNA, bin30.fa_assembly.RAST.CDS.256_mRNA, bin30.fa_assembly.RAST.CDS.245_mRNA, bin30.fa_assembly.RAST.CDS.108, bin30.fa_assembly.RAST.CDS.185, bin30.fa_assembly.RAST.CDS.889, bin30.fa_assembly.RAST.CDS.985_mRNA, bin30.fa_assembly.RAST.CDS.263, bin30.fa_assembly.RAST.CDS.264, bin30.fa_assembly.RAST.CDS.745_mRNA, bin30.fa_assembly.RAST.CDS.253, bin30.fa_assembly.RAST.CDS.2004, bin30.fa_assembly.RAST.CDS.247, bin30.fa_assembly.RAST.CDS.2221, bin30.fa_assembly.RAST.CDS.211_mRNA, bin30.fa_assembly.RAST.CDS.1899, bin30.fa_assembly.RAST.CDS.1200, bin30.fa_assembly.RAST.CDS.252, bin30.fa_assembly.RAST.CDS.711_mRNA, bin30.fa_assembly.RAST.CDS.256, bin30.fa_assembly.RAST.CDS.671, bin30.fa_assembly.RAST.CDS.1726, bin30.fa_assembly.RAST.CDS.259, bin30.fa_assembly.RAST.CDS.1541_mRNA, bin30.fa_assembly.RAST.CDS.241, bin30.fa_assembly.RAST.CDS.1999, bin30.fa_assembly.RAST.CDS.2221_mRNA, bin30.fa_assembly.RAST.CDS.1540, bin30.fa_assembly.RAST.CDS.861_mRNA, bin30.fa_assembly.RAST.CDS.2220_mRNA, bin30.fa_assembly.RAST.CDS.249, bin30.fa_assembly.RAST.CDS.1726_mRNA, bin30.fa_assembly.RAST.CDS.251, bin30.fa_assembly.RAST.CDS.245, bin30.fa_assembly.RAST.CDS.2032, bin30.fa_assembly.RAST.CDS.711, bin30.fa_assembly.RAST.CDS.242, bin30.fa_assembly.RAST.CDS.250_mRNA, bin30.fa_assembly.RAST.CDS.687, bin30.fa_assembly.RAST.CDS.984, bin30.fa_assembly.RAST.CDS.1896, bin30.fa_assembly.RAST.CDS.865, bin30.fa_assembly.RAST.CDS.1157, bin30.fa_assembly.RAST.CDS.255_mRNA, bin30.fa_assembly.RAST.CDS.232, bin30.fa_assembly.RAST.CDS.863_mRNA, bin30.fa_assembly.RAST.CDS.255, bin30.fa_assembly.RAST.CDS.1237, bin30.fa_assembly.RAST.CDS.1897_mRNA, bin30.fa_assembly.RAST.CDS.258, bin30.fa_assembly.RAST.CDS.241_mRNA, bin30.fa_assembly.RAST.CDS.243, bin30.fa_assembly.RAST.CDS.237, bin30.fa_assembly.RAST.CDS.244_mRNA, bin30.fa_assembly.RAST.CDS.725_mRNA, bin30.fa_assembly.RAST.CDS.468_mRNA, bin30.fa_assembly.RAST.CDS.248_mRNA, bin30.fa_assembly.RAST.CDS.263_mRNA, bin30.fa_assembly.RAST.CDS.1897, bin30.fa_assembly.RAST.CDS.104, bin30.fa_assembly.RAST.CDS.246, bin30.fa_assembly.RAST.CDS.983_mRNA, bin30.fa_assembly.RAST.CDS.235, bin30.fa_assembly.RAST.CDS.243_mRNA, bin30.fa_assembly.RAST.CDS.250, bin30.fa_assembly.RAST.CDS.678_mRNA, bin30.fa_assembly.RAST.CDS.246_mRNA, bin30.fa_assembly.RAST.CDS.710_mRNA, bin30.fa_assembly.RAST.CDS.2086_mRNA, bin30.fa_assembly.RAST.CDS.2048, bin30.fa_assembly.RAST.CDS.2048_mRNA, bin30.fa_assembly.RAST.CDS.2086, bin30.fa_assembly.RAST.CDS.2121, bin30.fa_assembly.RAST.CDS.834, bin30.fa_assembly.RAST.CDS.834_mRNA, bin30.fa_assembly.RAST.CDS.26_mRNA, bin30.fa_assembly.RAST.CDS.27_mRNA, bin30.fa_assembly.RAST.CDS.529, bin30.fa_assembly.RAST.CDS.1543, bin30.fa_assembly.RAST.CDS.1543_mRNA, bin30.fa_assembly.RAST.CDS.716_mRNA, bin30.fa_assembly.RAST.CDS.2018, bin30.fa_assembly.RAST.CDS.716, bin30.fa_assembly.RAST.CDS.869, bin30.fa_assembly.RAST.CDS.1363_mRNA, bin30.fa_assembly.RAST.CDS.1351_mRNA, bin30.fa_assembly.RAST.CDS.299, bin30.fa_assembly.RAST.CDS.1135, bin30.fa_assembly.RAST.CDS.299_mRNA, bin30.fa_assembly.RAST.CDS.1135_mRNA, bin30.fa_assembly.RAST.CDS.27, bin30.fa_assembly.RAST.CDS.46, bin30.fa_assembly.RAST.CDS.2018_mRNA, bin30.fa_assembly.RAST.CDS.529_mRNA, bin30.fa_assembly.RAST.CDS.720_mRNA, bin30.fa_assembly.RAST.CDS.1363, bin30.fa_assembly.RAST.CDS.46_mRNA, bin30.fa_assembly.RAST.CDS.869_mRNA, bin30.fa_assembly.RAST.CDS.26, bin30.fa_assembly.RAST.CDS.720, bin30.fa_assembly.RAST.CDS.1351, bin30.fa_assembly.RAST.CDS.2030, bin30.fa_assembly.RAST.CDS.1271, bin30.fa_assembly.RAST.CDS.2030_mRNA, bin30.fa_assembly.RAST.CDS.1037, bin30.fa_assembly.RAST.CDS.1271_mRNA, bin30.fa_assembly.RAST.CDS.1890, bin30.fa_assembly.RAST.CDS.1009_mRNA, bin30.fa_assembly.RAST.CDS.1890_mRNA, bin30.fa_assembly.RAST.CDS.1009, bin30.fa_assembly.RAST.CDS.1517, bin30.fa_assembly.RAST.CDS.1517_mRNA, bin30.fa_assembly.RAST.CDS.2015, bin30.fa_assembly.RAST.CDS.2015_mRNA, bin30.fa_assembly.RAST.CDS.1037_mRNA, bin30.fa_assembly.RAST.CDS.2239_mRNA, bin30.fa_assembly.RAST.CDS.2239, bin30.fa_assembly.RAST.CDS.591_mRNA, bin30.fa_assembly.RAST.CDS.591, bin30.fa_assembly.RAST.CDS.592_mRNA, bin30.fa_assembly.RAST.CDS.592, bin30.fa_assembly.RAST.CDS.997_mRNA, bin30.fa_assembly.RAST.CDS.997, bin30.fa_assembly.RAST.CDS.1513_mRNA, bin30.fa_assembly.RAST.CDS.1900, bin30.fa_assembly.RAST.CDS.1513, bin30.fa_assembly.RAST.CDS.1835, bin30.fa_assembly.RAST.CDS.1190_mRNA, bin30.fa_assembly.RAST.CDS.233_mRNA, bin30.fa_assembly.RAST.CDS.621_mRNA, bin30.fa_assembly.RAST.CDS.613, bin30.fa_assembly.RAST.CDS.621, bin30.fa_assembly.RAST.CDS.833, bin30.fa_assembly.RAST.CDS.1190, bin30.fa_assembly.RAST.CDS.833_mRNA, bin30.fa_assembly.RAST.CDS.1834, bin30.fa_assembly.RAST.CDS.1835_mRNA, bin30.fa_assembly.RAST.CDS.233, bin30.fa_assembly.RAST.CDS.1900_mRNA, bin30.fa_assembly.RAST.CDS.613_mRNA, bin30.fa_assembly.RAST.CDS.1834_mRNA, bin30.fa_assembly.RAST.CDS.394, bin30.fa_assembly.RAST.CDS.394_mRNA, bin30.fa_assembly.RAST.CDS.1015, bin30.fa_assembly.RAST.CDS.1015_mRNA, bin30.fa_assembly.RAST.CDS.1659, bin30.fa_assembly.RAST.CDS.1659_mRNA